# Biosynthesis of cofactors - Cellulomonas xiejunii
KEGG pathway cxie01240
Organism: Cellulomonas xiejunii (Prokaryotes > Bacteria > Actinomycetota > Cellulomonas)
Derived from the reference map by orthology, which does not show that the pathway is active here.
Class: Pathway map

[Heme biosynthesis, bacteria, glutamyl-tRNA => coproporphyrin III => heme (module M00926, complete in this genome)]
Step 1: L-Glutamyl-tRNA(Glu) => (S)-4-Amino-5-oxopentanoate. L-Glutamyl-tRNA(Glu) + NADPH + H+ <=> (S)-4-Amino-5-oxopentanoate + tRNA(Glu) + NADP+ (R04109, EC 1.2.1.70). Catalysed by glutamyl-tRNA reductase: NP048_17830.
Step 2: (S)-4-Amino-5-oxopentanoate => 5-Aminolevulinate. 5-Aminolevulinate <=> (S)-4-Amino-5-oxopentanoate (R02272, EC 5.4.3.8). Catalysed by glutamate-1-semialdehyde 2,1-aminomutase: hemL (NP048_17860).
Step 3: 5-Aminolevulinate => Porphobilinogen. 2 5-Aminolevulinate <=> Porphobilinogen + 2 H2O (R00036, EC 4.2.1.24). Catalysed by porphobilinogen synthase: hemB (NP048_17855).
Step 4: Porphobilinogen => Hydroxymethylbilane. 4 Porphobilinogen + H2O <=> Hydroxymethylbilane + 4 Ammonia (R00084, EC 2.5.1.61). Catalysed by hydroxymethylbilane synthase: hemC (NP048_17845).
Step 5: Hydroxymethylbilane => Uroporphyrinogen III. Hydroxymethylbilane <=> Uroporphyrinogen III + H2O (R03165, EC 4.2.1.75). Catalysed by uroporphyrinogen-III synthase: NP048_08995.
Step 6: Uroporphyrinogen III => Coproporphyrinogen III. Uroporphyrinogen III <=> Coproporphyrinogen III + 4 CO2 (R03197, EC 4.1.1.37). Catalysed by uroporphyrinogen decarboxylase: hemE (NP048_17835).
Step 7: Coproporphyrinogen III => Coproporphyrin III. Coproporphyrinogen III + 3 Oxygen <=> Coproporphyrin III + 3 Hydrogen peroxide (R04178, EC 1.3.3.15). Catalysed by protoporphyrinogen/coproporphyrinogen III oxidase: NP048_17840.
Step 8: Coproporphyrin III => Fe-coproporphyrin III. Fe-coproporphyrin III + 2 H+ <=> Coproporphyrin III + Fe2+ (R11329, EC 4.99.1.9). Catalysed by protoporphyrin/coproporphyrin ferrochelatase: NP048_12170.
Step 9: Fe-coproporphyrin III => Heme. Fe-coproporphyrin III + 2 Hydrogen peroxide <=> Heme + 2 CO2 + 4 H2O (R11522, EC 1.3.98.5). Catalysed by hydrogen peroxide-dependent heme synthase: NP048_12165.

[Siroheme biosynthesis, glutamyl-tRNA => siroheme (module M00846, complete in this genome)]
Step 1: L-Glutamyl-tRNA(Glu) => (S)-4-Amino-5-oxopentanoate. Reaction R04109 (NP048_17830), as in step 1 of module M00926.
Step 2: (S)-4-Amino-5-oxopentanoate => 5-Aminolevulinate. Reaction R02272 (hemL), as in step 2 of module M00926.
Step 3: 5-Aminolevulinate => Porphobilinogen. Reaction R00036 (hemB), as in step 3 of module M00926.
Step 4: Porphobilinogen => Hydroxymethylbilane. Reaction R00084 (hemC), as in step 4 of module M00926.
Step 5: Hydroxymethylbilane => Uroporphyrinogen III. Reaction R03165 (NP048_08995), as in step 5 of module M00926.
Step 6: Uroporphyrinogen III => Precorrin 2. 2 S-Adenosyl-L-methionine + Uroporphyrinogen III <=> 2 S-Adenosyl-L-homocysteine + Precorrin 2 (R03194, EC 2.1.1.107). Catalysed by uroporphyrin-III C-methyltransferase / precorrin-2 dehydrogenase / sirohydrochlorin ferrochelatase: cobA (NP048_08640), cobA (NP048_08990).
Step 7: Precorrin 2 => Sirohydrochlorin. Precorrin 2 + NAD+ <=> Sirohydrochlorin + NADH + H+ (R03947, EC 1.3.1.76). Catalysed by uroporphyrin-III C-methyltransferase / precorrin-2 dehydrogenase / sirohydrochlorin ferrochelatase: cobA.
Step 8: Sirohydrochlorin => Siroheme. Siroheme + 2 H+ <=> Fe2+ + Sirohydrochlorin (R02864, EC 4.99.1.4). Catalysed by uroporphyrin-III C-methyltransferase / precorrin-2 dehydrogenase / sirohydrochlorin ferrochelatase: cobA.

[Pyrimidine ribonucleotide biosynthesis, UMP => UDP/UTP,CDP/CTP (module M00052, complete in this genome)]
Step 1: UMP <=> UDP. ATP + UMP <=> ADP + UDP (R00158, EC 2.7.4.22). Catalysed by uridylate kinase: pyrH (NP048_07385).
Step 2: UDP <=> UTP. ATP + UDP <=> ADP + UTP (R00156, EC 2.7.4.6). Catalysed by nucleoside-diphosphate kinase: ndk (NP048_07225).
Step 3: UTP => CTP. ATP + UTP + Ammonia <=> ADP + Orthophosphate + CTP (R00571, EC 6.3.4.2). Catalysed by CTP synthase: NP048_08275. Alternatively: ATP + UTP + L-Glutamine + H2O <=> ADP + Orthophosphate + CTP + L-Glutamate (R00573, EC 6.3.4.2). Catalysed by CTP synthase: NP048_08275.
Step 4: CTP <=> CDP. ATP + CDP <=> ADP + CTP (R00570, EC 2.7.4.6). Catalysed by nucleoside-diphosphate kinase: ndk.

[NAD biosynthesis, aspartate => quinolinate => NAD (module M00115, complete in this genome)]
Step 1: L-Aspartate => Iminoaspartate. L-Aspartate + Oxygen <=> Iminoaspartate + Hydrogen peroxide (R00481, EC 1.4.3.16). Catalysed by L-aspartate oxidase: NP048_03455.
Step 2: Iminoaspartate => Quinolinate. Quinolinate + 2 H2O + Orthophosphate <=> Iminoaspartate + Glycerone phosphate (R04292, EC 2.5.1.72). Catalysed by quinolinate synthase: nadA (NP048_10590).
Step 3: Quinolinate => Nicotinate D-ribonucleotide. Nicotinate D-ribonucleotide + Diphosphate + CO2 <=> Quinolinate + 5-Phospho-alpha-D-ribose 1-diphosphate (R03348, EC 2.4.2.19). Catalysed by nicotinate-nucleotide pyrophosphorylase (carboxylating): nadC (NP048_03470).
Step 4: Nicotinate D-ribonucleotide => Deamino-NAD+. ATP + Nicotinate D-ribonucleotide <=> Diphosphate + Deamino-NAD+ (R03005, EC 2.7.7.18). Catalysed by nicotinate-nucleotide adenylyltransferase: nadD (NP048_11470).
Step 5: Deamino-NAD+ => NAD+. ATP + Deamino-NAD+ + L-Glutamine + H2O <=> AMP + Diphosphate + NAD+ + L-Glutamate (R00257, EC 6.3.5.1). Catalysed by NAD+ synthase (glutamine-hydrolysing): NP048_09035.

[Coenzyme A biosynthesis, pantothenate => CoA (module M00120, complete in this genome)]
Step 1: Pantothenate => D-4'-Phosphopantothenate. ATP + Pantothenate <=> ADP + D-4'-Phosphopantothenate (R03018, EC 2.7.1.33). Catalysed by type I pantothenate kinase: coaA (NP048_13195).
Step 2: D-4'-Phosphopantothenate => (R)-4'-Phosphopantothenoyl-L-cysteine. CTP + D-4'-Phosphopantothenate + L-Cysteine <=> CMP + Diphosphate + (R)-4'-Phosphopantothenoyl-L-cysteine (R04231, EC 6.3.2.5). Catalysed by phosphopantothenoylcysteine decarboxylase / phosphopantothenate---cysteine ligase: coaBC (NP048_09380).
Step 3: (R)-4'-Phosphopantothenoyl-L-cysteine => Pantetheine 4'-phosphate. (R)-4'-Phosphopantothenoyl-L-cysteine <=> Pantetheine 4'-phosphate + CO2 (R03269, EC 4.1.1.36). Catalysed by phosphopantothenoylcysteine decarboxylase / phosphopantothenate---cysteine ligase: coaBC.
Step 4: Pantetheine 4'-phosphate => Dephospho-CoA. ATP + Pantetheine 4'-phosphate <=> Diphosphate + Dephospho-CoA (R03035, EC 2.7.7.3). Catalysed by pantetheine-phosphate adenylyltransferase: coaD (NP048_11570).
Step 5: Dephospho-CoA => CoA. ATP + Dephospho-CoA <=> ADP + CoA (R00130, EC 2.7.1.24). Catalysed by dephospho-CoA kinase: coaE (NP048_09945).

[Adenine ribonucleotide biosynthesis, IMP => ADP,ATP (module M00049, complete in this genome)]
Step 1: IMP => N6-(1,2-Dicarboxyethyl)-AMP. GTP + IMP + L-Aspartate <=> GDP + Orthophosphate + N6-(1,2-Dicarboxyethyl)-AMP (R01135, EC 6.3.4.4). Catalysed by adenylosuccinate synthase: NP048_15170.
Step 2: N6-(1,2-Dicarboxyethyl)-AMP => AMP. N6-(1,2-Dicarboxyethyl)-AMP <=> Fumarate + AMP (R01083, EC 4.3.2.2). Catalysed by adenylosuccinate lyase: purB (NP048_17795).
Step 3: AMP => ADP. ATP + AMP <=> 2 ADP (R00127, EC 2.7.4.3). Catalysed by adenylate kinase: NP048_13300.
Step 4: ADP => ATP. ATP + NDP <=> ADP + Nucleoside triphosphate (R00331, EC 2.7.4.6). Catalysed by nucleoside-diphosphate kinase: ndk.

[Lipoic acid biosynthesis, plants and bacteria, octanoyl-ACP => dihydrolipoyl-E2/H (module M00881, complete in this genome)]
Step 1: Octanoyl-[acp] => [Lipoyl-carrier protein E2]-N6-octanoyl-L-lysine. Octanoyl-[acp] + Lipoyl-carrier protein E2 <=> [Lipoyl-carrier protein E2]-N6-octanoyl-L-lysine + Acyl-carrier protein (R12427, EC 2.3.1.181). Catalysed by lipoyl(octanoyl) transferase: lipB (NP048_10695).
Step 2: [Lipoyl-carrier protein E2]-N6-octanoyl-L-lysine => Enzyme N6-(dihydrolipoyl)lysine. [Lipoyl-carrier protein E2]-N6-octanoyl-L-lysine + [Fe-S] cluster scaffold protein carrying a [4Fe-4S]2+ cluster + 2 S-Adenosyl-L-methionine + 2 Reduced [2Fe-2S] ferredoxin + 8 H+ <=> Enzyme N6-(dihydrolipoyl)lysine + [Fe-S] cluster scaffold protein + 2 Hydrogen sulfide + 4 Fe2+ + 2 L-Methionine + 2 5'-Deoxyadenosine + 2 Oxidized [2Fe-2S] ferredoxin (R12423, EC 2.8.1.8). Catalysed by lipoyl synthase: lipA (NP048_10705).
Step 3: From the substrate of step 1: Octanoyl-[acp] => [Glycine cleavage system H]-N6-octanoyl-L-lysine. Octanoyl-[acp] + Glycine cleavage system H <=> [Glycine cleavage system H]-N6-octanoyl-L-lysine + Acyl-carrier protein (R12428, EC 2.3.1.181). Catalysed by lipoyl(octanoyl) transferase: lipB.
Step 4: [Glycine cleavage system H]-N6-octanoyl-L-lysine => Dihydrolipoylprotein. [Glycine cleavage system H]-N6-octanoyl-L-lysine + [Fe-S] cluster scaffold protein carrying a [4Fe-4S]2+ cluster + 2 S-Adenosyl-L-methionine + 2 Reduced [2Fe-2S] ferredoxin + 8 H+ <=> Dihydrolipoylprotein + [Fe-S] cluster scaffold protein + 2 Hydrogen sulfide + 4 Fe2+ + 2 L-Methionine + 2 5'-Deoxyadenosine + 2 Oxidized [2Fe-2S] ferredoxin (R12424, EC 2.8.1.8). Catalysed by lipoyl synthase: lipA.

[Heme biosynthesis, plants and bacteria, glutamate => heme (module M00121, partly present)]
Step 1: L-Glutamate => L-Glutamyl-tRNA(Glu). tRNA(Glu) + L-Glutamate + ATP <=> L-Glutamyl-tRNA(Glu) + Diphosphate + AMP (R05578, EC 6.1.1.17). Catalysed by glutamyl-tRNA synthetase: gltX (NP048_06070).
Step 2: L-Glutamyl-tRNA(Glu) => (S)-4-Amino-5-oxopentanoate. Reaction R04109 (NP048_17830), as in step 1 of module M00926.
Step 3: (S)-4-Amino-5-oxopentanoate => 5-Aminolevulinate. Reaction R02272 (hemL), as in step 2 of module M00926.
Step 4: 5-Aminolevulinate => Porphobilinogen. Reaction R00036 (hemB), as in step 3 of module M00926.
Step 5: Porphobilinogen => Hydroxymethylbilane. Reaction R00084 (hemC), as in step 4 of module M00926.
Step 6: Hydroxymethylbilane => Uroporphyrinogen III. Reaction R03165 (NP048_08995), as in step 5 of module M00926.
Step 7: Uroporphyrinogen III => Coproporphyrinogen III. Reaction R03197 (hemE), as in step 6 of module M00926.
Step 8: Coproporphyrinogen III => Protoporphyrinogen IX. Reaction R03220 or R06895. No gene is listed for this step.
Step 9: Protoporphyrinogen IX => Protoporphyrin. Protoporphyrinogen IX + 3 Oxygen <=> Protoporphyrin + 3 Hydrogen peroxide (R03222, EC 1.3.3.4). Catalysed by protoporphyrinogen/coproporphyrinogen III oxidase: NP048_17840. Alternatively: Protoporphyrinogen IX + 3 Quinone <=> Protoporphyrin + 3 Hydroquinone (R09489, EC 1.3.5.3). Catalysed by menaquinone-dependent protoporphyrinogen oxidase: NP048_10700, NP048_12180.
Step 10: Protoporphyrin => Heme. Protoporphyrin + Fe2+ <=> Heme + 2 H+ (R00310, EC 4.98.1.1). Catalysed by protoporphyrin/coproporphyrin ferrochelatase: NP048_12170.

[Riboflavin biosynthesis, plants and bacteria, GTP => riboflavin/FMN/FAD (module M00125, partly present)]
Step 1: GTP => 2,5-Diamino-6-(5-phospho-D-ribosylamino)pyrimidin-4(3H)-one. GTP + 4 H2O <=> Formate + 2,5-Diamino-6-(5-phospho-D-ribosylamino)pyrimidin-4(3H)-one + 2 Orthophosphate (R00425, EC 3.5.4.25). Catalysed by 3,4-dihydroxy 2-butanone 4-phosphate synthase / GTP cyclohydrolase II: ribB (NP048_09420).
Step 2: 2,5-Diamino-6-(5-phospho-D-ribosylamino)pyrimidin-4(3H)-one => 5-Amino-6-(5'-phosphoribosylamino)uracil. 2,5-Diamino-6-(5-phospho-D-ribosylamino)pyrimidin-4(3H)-one + H2O <=> 5-Amino-6-(5'-phosphoribosylamino)uracil + Ammonia (R03459, EC 3.5.4.26). Catalysed by diaminohydroxyphosphoribosylaminopyrimidine deaminase / 5-amino-6-(5-phosphoribosylamino)uracil reductase: ribD (NP048_09410).
Step 3: 5-Amino-6-(5'-phosphoribosylamino)uracil => 5-Amino-6-(5'-phospho-D-ribitylamino)uracil. 5-Amino-6-(5'-phospho-D-ribitylamino)uracil + NADP+ <=> 5-Amino-6-(5'-phosphoribosylamino)uracil + NADPH + H+ (R03458, EC 1.1.1.193). Catalysed by diaminohydroxyphosphoribosylaminopyrimidine deaminase / 5-amino-6-(5-phosphoribosylamino)uracil reductase: ribD.
Step 4: 5-Amino-6-(5'-phospho-D-ribitylamino)uracil => 5-Amino-6-(1-D-ribitylamino)uracil. Reaction R07280. No gene is listed for this step.
Step 5: New starting compound: D-Ribulose 5-phosphate => L-3,4-Dihydroxybutan-2-one 4-phosphate. D-Ribulose 5-phosphate <=> L-3,4-Dihydroxybutan-2-one 4-phosphate + Formate (R07281, EC 4.1.99.12). Catalysed by 3,4-dihydroxy 2-butanone 4-phosphate synthase / GTP cyclohydrolase II: ribB.
Step 6: 5-Amino-6-(1-D-ribitylamino)uracil + L-3,4-Dihydroxybutan-2-one 4-phosphate => 6,7-Dimethyl-8-(D-ribityl)lumazine. 5-Amino-6-(1-D-ribitylamino)uracil + L-3,4-Dihydroxybutan-2-one 4-phosphate <=> 6,7-Dimethyl-8-(D-ribityl)lumazine + 2 H2O + Orthophosphate (R04457, EC 2.5.1.78). Catalysed by 6,7-dimethyl-8-ribityllumazine synthase: ribH (NP048_09425).
Step 7: 6,7-Dimethyl-8-(D-ribityl)lumazine => Riboflavin. 2 6,7-Dimethyl-8-(D-ribityl)lumazine <=> Riboflavin + 5-Amino-6-(1-D-ribitylamino)uracil (R00066, EC 2.5.1.9). Catalysed by riboflavin synthase: NP048_09415.
Step 8: Riboflavin => FMN. ATP + Riboflavin <=> ADP + FMN (R00549, EC 2.7.1.26). Catalysed by riboflavin kinase / FMN adenylyltransferase: NP048_07535.
Step 9: FMN => FAD. ATP + FMN <=> Diphosphate + FAD (R00161, EC 2.7.7.2). Catalysed by riboflavin kinase / FMN adenylyltransferase: NP048_07535.

[Menaquinone biosynthesis, chorismate (+ polyprenyl-PP) => menaquinol (module M00116, partly present)]
Step 1: Chorismate <=> Isochorismate (R01717, EC 5.4.4.2). Catalysed by menaquinone-specific isochorismate synthase: NP048_13770.
Step 2: Isochorismate => 2-Succinyl-5-enolpyruvyl-6-hydroxy-3-cyclohexene-1-carboxylate. Isochorismate + 2-Oxoglutarate <=> 2-Succinyl-5-enolpyruvyl-6-hydroxy-3-cyclohexene-1-carboxylate + CO2 (R08165, EC 2.2.1.9). Catalysed by 2-succinyl-5-enolpyruvyl-6-hydroxy-3-cyclohexene-1-carboxylate synthase: menD (NP048_13780).
Step 3: 2-Succinyl-5-enolpyruvyl-6-hydroxy-3-cyclohexene-1-carboxylate => (1R,6R)-6-Hydroxy-2-succinylcyclohexa-2,4-diene-1-carboxylate. Reaction R08166. No gene is listed for this step.
Step 4: (1R,6R)-6-Hydroxy-2-succinylcyclohexa-2,4-diene-1-carboxylate => 2-Succinylbenzoate. 2-Succinylbenzoate + H2O <=> (1R,6R)-6-Hydroxy-2-succinylcyclohexa-2,4-diene-1-carboxylate (R04031, EC 4.2.1.113). Catalysed by o-succinylbenzoate synthase: NP048_13785.
Step 5: 2-Succinylbenzoate => 2-Succinylbenzoyl-CoA. ATP + 2-Succinylbenzoate + CoA <=> AMP + Diphosphate + 2-Succinylbenzoyl-CoA (R04030, EC 6.2.1.26). Catalysed by o-succinylbenzoate---CoA ligase: menE (NP048_13805).
Step 6: 2-Succinylbenzoyl-CoA => 1,4-Dihydroxy-2-naphthoyl-CoA. 2-Succinylbenzoyl-CoA <=> 1,4-Dihydroxy-2-naphthoyl-CoA + H2O (R07263, EC 4.1.3.36). Catalysed by naphthoate synthase: NP048_13790.
Step 7: 1,4-Dihydroxy-2-naphthoyl-CoA => 1,4-Dihydroxy-2-naphthoate. Reaction R07262. No gene is listed for this step.
Step 8: 1,4-Dihydroxy-2-naphthoate + all-trans-Polyprenyl diphosphate => Demethylmenaquinol. all-trans-Polyprenyl diphosphate + 1,4-Dihydroxy-2-naphthoate <=> Demethylmenaquinol + Diphosphate + CO2 (R10757, EC 2.5.1.74). Catalysed by 1,4-dihydroxy-2-naphthoate polyprenyltransferase: NP048_13810.
Step 9: Demethylmenaquinol => Menaquinol. Demethylmenaquinol + S-Adenosyl-L-methionine <=> Menaquinol + S-Adenosyl-L-homocysteine (R09736, EC 2.1.1.163). Catalysed by demethylmenaquinone methyltransferase / 2-methoxy-6-polyprenyl-1,4-benzoquinol methylase: NP048_13760.

[De novo pyrimidine biosynthesis, glutamine (+ PRPP) => UMP (module M00051, partly present)]
Step 1: L-Glutamine => Carbamoyl phosphate. 2 ATP + L-Glutamine + HCO3- + H2O <=> 2 ADP + Orthophosphate + L-Glutamate + Carbamoyl phosphate (R00575, EC 6.3.5.5). Catalysed by carbamoyl-phosphate synthase large subunit: carB (NP048_09350); carbamoyl-phosphate synthase small subunit: carA (NP048_09345).
Step 2: Carbamoyl phosphate => N-Carbamoyl-L-aspartate. Carbamoyl phosphate + L-Aspartate <=> Orthophosphate + N-Carbamoyl-L-aspartate (R01397, EC 2.1.3.2). Catalysed by aspartate carbamoyltransferase catalytic subunit: NP048_09330.
Step 3: N-Carbamoyl-L-aspartate => (S)-Dihydroorotate. (S)-Dihydroorotate + H2O <=> N-Carbamoyl-L-aspartate (R01993, EC 3.5.2.3). Catalysed by dihydroorotase: NP048_09335.
Step 4: (S)-Dihydroorotate => Orotate. (S)-Dihydroorotate + Quinone <=> Orotate + Hydroquinone (R01868, EC 1.3.5.2). Catalysed by dihydroorotate dehydrogenase: NP048_10635.
Step 5: Orotate + 5-Phospho-alpha-D-ribose 1-diphosphate => Orotidine 5'-phosphate. Orotidine 5'-phosphate + Diphosphate <=> Orotate + 5-Phospho-alpha-D-ribose 1-diphosphate (R01870, EC 2.4.2.10). Catalysed by orotate phosphoribosyltransferase: pyrE (NP048_15320).
Step 6: Orotidine 5'-phosphate => UMP. Orotidine 5'-phosphate <=> UMP + CO2 (R00965, EC 4.1.1.23). Catalysed by orotidine-5'-phosphate decarboxylase: pyrF (NP048_09355).

[Pantothenate biosynthesis, valine/L-aspartate => pantothenate (module M00119, partly present)]
Step 1: L-Valine <=> 3-Methyl-2-oxobutanoic acid. L-Valine + 2-Oxoglutarate <=> 3-Methyl-2-oxobutanoic acid + L-Glutamate (R01214, EC 2.6.1.42). Catalysed by branched-chain amino acid aminotransferase: NP048_05905, NP048_18890.
Step 2: 3-Methyl-2-oxobutanoic acid => 2-Dehydropantoate. 5,10-Methylenetetrahydrofolate + 3-Methyl-2-oxobutanoic acid + H2O <=> Tetrahydrofolate + 2-Dehydropantoate (R01226, EC 2.1.2.11). Catalysed by 3-methyl-2-oxobutanoate hydroxymethyltransferase: panB (NP048_10755).
Step 3: 2-Dehydropantoate => (R)-Pantoate. Reaction R02472. No gene is listed for this step.
Step 4: New starting compound: L-Aspartate => beta-Alanine. L-Aspartate <=> beta-Alanine + CO2 (R00489, EC 4.1.1.11). Catalysed by aspartate 1-decarboxylase: NP048_03450.
Step 5: (R)-Pantoate + beta-Alanine => Pantothenate. ATP + (R)-Pantoate + beta-Alanine <=> AMP + Diphosphate + Pantothenate (R02473, EC 6.3.2.1). Catalysed by pantoate--beta-alanine ligase: panC (NP048_03445).

[Molybdenum cofactor biosynthesis, GTP => molybdenum cofactor (module M00880, partly present)]
Step 1: GTP => (8S)-3',8-Cyclo-7,8-dihydroguanosine 5'-triphosphate. GTP + S-Adenosyl-L-methionine + Reduced acceptor <=> (8S)-3',8-Cyclo-7,8-dihydroguanosine 5'-triphosphate + 5'-Deoxyadenosine + L-Methionine + Acceptor (R09394, EC 4.1.99.22). Catalysed by GTP 3',8-cyclase: moaA (NP048_08840).
Step 2: (8S)-3',8-Cyclo-7,8-dihydroguanosine 5'-triphosphate => Precursor Z. (8S)-3',8-Cyclo-7,8-dihydroguanosine 5'-triphosphate + H2O <=> Precursor Z + Diphosphate (R11372, EC 4.6.1.17). Catalysed by cyclic pyranopterin monophosphate synthase: moaC (NP048_08850).
Step 3: Precursor Z => Molybdopterin. Precursor Z + 2 Thiocarboxy-[sulfur-carrier protein] <=> Molybdopterin + 2 Sulfur-carrier protein (R09395, EC 2.8.1.12). Catalysed by molybdopterin synthase catalytic subunit: NP048_08830.
Step 4: Molybdopterin => Adenylated molybdopterin. Reaction R09726. No gene is listed for this step.
Step 5: Adenylated molybdopterin => Molybdoenzyme molybdenum cofactor. Adenylated molybdopterin + Molybdate <=> Molybdoenzyme molybdenum cofactor + AMP + H2O (R09735, EC 2.10.1.1). Catalysed by molybdopterin molybdotransferase: NP048_04360, NP048_08845.

[C1-unit interconversion, prokaryotes (module M00140, partly present)]
Step 1: Tetrahydrofolate => 5,10-Methylenetetrahydrofolate. 5,10-Methylenetetrahydrofolate + Glycine + H2O <=> Tetrahydrofolate + L-Serine (R00945, EC 2.1.2.1). Catalysed by glycine hydroxymethyltransferase: NP048_12665.
Step 2: 5,10-Methylenetetrahydrofolate <=> 5,10-Methenyltetrahydrofolate. 5,10-Methylenetetrahydrofolate + NADP+ <=> 5,10-Methenyltetrahydrofolate + NADPH (R01220, EC 1.5.1.5). Catalysed by methylenetetrahydrofolate dehydrogenase (NADP+) / methenyltetrahydrofolate cyclohydrolase: NP048_12660.
Step 3: 5,10-Methenyltetrahydrofolate <=> 10-Formyltetrahydrofolate. 5,10-Methenyltetrahydrofolate + H2O <=> 10-Formyltetrahydrofolate + H+ (R01655, EC 3.5.4.9). Catalysed by methylenetetrahydrofolate dehydrogenase (NADP+) / methenyltetrahydrofolate cyclohydrolase: NP048_12660.
Step 4: 10-Formyltetrahydrofolate => Tetrahydrofolate. Reaction R00943. No gene is listed for this step.

[Further reactions]
- Malonyl-[acp] methyl ester => 3-Ketoglutaryl-[acp] methyl ester. Malonyl-[acp] methyl ester + Malonyl-[acyl-carrier protein] <=> 3-Ketoglutaryl-[acp] methyl ester + CO2 + Acyl-carrier protein (R10115, EC 2.3.1.179). Catalysed by 3-oxoacyl-[acyl-carrier-protein] synthase II: NP048_10935, NP048_18840.
- 3-Ketoglutaryl-[acp] methyl ester => 3-Hydroxyglutaryl-[acp] methyl ester. 3-Ketoglutaryl-[acp] methyl ester + NADPH + H+ <=> 3-Hydroxyglutaryl-[acp] methyl ester + NADP+ (R10116, EC 1.1.1.100). Catalysed by 3-oxoacyl-[acyl-carrier protein] reductase: NP048_01435, NP048_15060, NP048_15290, fabG (NP048_18675).
- Glutaryl-[acp] methyl ester => 3-Ketopimeloyl-[acp] methyl ester. Glutaryl-[acp] methyl ester + Malonyl-[acyl-carrier protein] <=> 3-Ketopimeloyl-[acp] methyl ester + CO2 + Acyl-carrier protein (R10119, EC 2.3.1.179). Catalysed by 3-oxoacyl-[acyl-carrier-protein] synthase II: NP048_10935, NP048_18840.
- 3-Ketopimeloyl-[acp] methyl ester => 3-Hydroxypimeloyl-[acp] methyl ester. 3-Ketopimeloyl-[acp] methyl ester + NADPH + H+ <=> 3-Hydroxypimeloyl-[acp] methyl ester + NADP+ (R10120, EC 1.1.1.100). Catalysed by 3-oxoacyl-[acyl-carrier protein] reductase: NP048_01435, NP048_15060, NP048_15290, fabG.
- 1-Deoxy-D-xylulose 5-phosphate + Iminoglycine + Thiocarboxy-[sulfur-carrier protein] => 2-[(2R,5Z)-2-Carboxy-4-methylthiazol-5(2H)-ylidene]ethyl phosphate. 1-Deoxy-D-xylulose 5-phosphate + Iminoglycine + Thiocarboxy-[sulfur-carrier protein] <=> 2-[(2R,5Z)-2-Carboxy-4-methylthiazol-5(2H)-ylidene]ethyl phosphate + Sulfur-carrier protein + 2 H2O (R10247, EC 2.8.1.10). Catalysed by thiazole synthase: NP048_02825.
- 4-Amino-2-methyl-5-(phosphooxymethyl)pyrimidine => 4-Amino-5-hydroxymethyl-2-methylpyrimidine diphosphate. ATP + 4-Amino-2-methyl-5-(phosphooxymethyl)pyrimidine <=> ADP + 4-Amino-5-hydroxymethyl-2-methylpyrimidine diphosphate (R04509, EC 2.7.4.7). Catalysed by hydroxymethylpyrimidine kinase / phosphomethylpyrimidine kinase / thiamine-phosphate diphosphorylase: thiD (NP048_08125).
- 4-Amino-5-hydroxymethyl-2-methylpyrimidine diphosphate + 2-(2-Carboxy-4-methylthiazol-5-yl)ethyl phosphate => Thiamin monophosphate. 4-Amino-5-hydroxymethyl-2-methylpyrimidine diphosphate + 2-(2-Carboxy-4-methylthiazol-5-yl)ethyl phosphate <=> Thiamin monophosphate + Diphosphate + CO2 (R10712, EC 2.5.1.3). Catalysed by thiamine-phosphate pyrophosphorylase: thiE (NP048_02840); hydroxymethylpyrimidine kinase / phosphomethylpyrimidine kinase / thiamine-phosphate diphosphorylase: thiD.
- Thiamin monophosphate => Thiamin diphosphate. ATP + Thiamin monophosphate <=> ADP + Thiamin diphosphate (R00617, EC 2.7.4.16). Catalysed by thiamine-monophosphate kinase: NP048_11635.
- 2-Methoxy-6-all-trans-polyprenyl-1,4-benzoquinol => 5-Methoxy-2-methyl-3-(all-trans-polyprenyl)benzene-1,4-diol. S-Adenosyl-L-methionine + 2-Methoxy-6-all-trans-polyprenyl-1,4-benzoquinol <=> S-Adenosyl-L-homocysteine + 5-Methoxy-2-methyl-3-(all-trans-polyprenyl)benzene-1,4-diol (R09737, EC 2.1.1.201). Catalysed by demethylmenaquinone methyltransferase / 2-methoxy-6-polyprenyl-1,4-benzoquinol methylase: NP048_13760.
- N1-(5-Phospho-alpha-D-ribosyl)-5,6-dimethylbenzimidazole => alpha-Ribazole. N1-(5-Phospho-alpha-D-ribosyl)-5,6-dimethylbenzimidazole + H2O <=> alpha-Ribazole + Orthophosphate (R04594, EC 3.1.3.73). Catalysed by ribonuclease H / adenosylcobalamin/alpha-ribazole phosphatase: NP048_10845.
- Glycine => Iminoglycine. Glycine + Oxygen <=> Iminoglycine + Hydrogen peroxide (R07463, EC 1.4.3.19). Catalysed by glycine oxidase: thiO (NP048_02835).
- D-Fructose 6-phosphate => D-Mannose 6-phosphate. D-Mannose 6-phosphate <=> D-Fructose 6-phosphate (R00772, EC 5.3.1.8). Catalysed by mannose-6-phosphate isomerase: manA (NP048_12075).
- 6-(Hydroxymethyl)-7,8-dihydropterin => Dihydropteroate. 6-(Hydroxymethyl)-7,8-dihydropterin + 4-Aminobenzoate <=> Dihydropteroate + H2O (R03066, EC 2.5.1.15). Catalysed by dihydropteroate synthase: folP (NP048_03415), folP (NP048_05110).
- 6-Hydroxymethyl-7,8-dihydropterin diphosphate => Dihydropteroate. 6-Hydroxymethyl-7,8-dihydropterin diphosphate + 4-Aminobenzoate <=> Diphosphate + Dihydropteroate (R03067, EC 2.5.1.15). Catalysed by dihydropteroate synthase: folP.
- Dihydropteroate => Dihydrofolate. ATP + Dihydropteroate + L-Glutamate <=> ADP + Orthophosphate + Dihydrofolate (R02237, EC 6.3.2.12, 6.3.2.17). Catalysed by dihydrofolate synthase / folylpolyglutamate synthase: NP048_07200.
- Dihydrofolate <=> Tetrahydrofolate. Tetrahydrofolate + NAD+ <=> Dihydrofolate + NADH + H+ (R00936, EC 1.5.1.3). Catalysed by dihydrofolate reductase: NP048_07595.
- Dihydrofolate <=> Tetrahydrofolate. Tetrahydrofolate + NADP+ <=> Dihydrofolate + NADPH + H+ (R00939, EC 1.5.1.3). Catalysed by dihydrofolate reductase: NP048_07595.
- D-Glucose 1-phosphate => UDP-glucose. UTP + D-Glucose 1-phosphate <=> Diphosphate + UDP-glucose (R00289, EC 2.7.7.9). Catalysed by UTP--glucose-1-phosphate uridylyltransferase: NP048_04380.
- UDP-glucose => UDP-glucuronate. UDP-glucose + H2O + 2 NAD+ <=> UDP-glucuronate + 2 NADH + 2 H+ (R00286, EC 1.1.1.22). Catalysed by UDPglucose 6-dehydrogenase: NP048_03935.
- 2-Oxo-3-hydroxy-4-phosphobutanoate <=> O-Phospho-4-hydroxy-L-threonine. O-Phospho-4-hydroxy-L-threonine + 2-Oxoglutarate <=> 2-Oxo-3-hydroxy-4-phosphobutanoate + L-Glutamate (R05085, EC 2.6.1.52). Catalysed by phosphoserine aminotransferase: serC (NP048_03965).
- Pyridoxine phosphate => Pyridoxal phosphate. Pyridoxine phosphate + Oxygen <=> Hydrogen peroxide + Pyridoxal phosphate (R00278, EC 1.4.3.5). Catalysed by pyridoxamine 5'-phosphate oxidase: NP048_06030.
- Thiamin monophosphate => Thiamine. Thiamin monophosphate + H2O <=> Thiamine + Orthophosphate (R02135, EC 3.1.3.1). Catalysed by alkaline phosphatase: NP048_12735.
- Coenzyme F420-0 => Coenzyme F420-1. Coenzyme F420-0 + GTP + L-Glutamate <=> Coenzyme F420-1 + GDP + Orthophosphate (R09399, EC 6.3.2.31). Catalysed by coenzyme F420-0:L-glutamate ligase / coenzyme F420-1:gamma-L-glutamate ligase: NP048_07025.
- Coenzyme F420-1 => Coenzyme F420. Coenzyme F420-1 + GTP + L-Glutamate <=> Coenzyme F420 + GDP + Orthophosphate (R09400, EC 6.3.2.34). Catalysed by coenzyme F420-0:L-glutamate ligase / coenzyme F420-1:gamma-L-glutamate ligase: NP048_07025.
- D-Ribose 5-phosphate + D-Glyceraldehyde 3-phosphate + L-Glutamine => Pyridoxal phosphate. D-Ribose 5-phosphate + D-Glyceraldehyde 3-phosphate + L-Glutamine <=> Pyridoxal phosphate + L-Glutamate + 3 H2O + Orthophosphate (R10089, EC 4.3.3.6). Catalysed by pyridoxal 5'-phosphate synthase pdxS subunit: pdxS (NP048_09070); pyridoxal 5'-phosphate synthase pdxT subunit: pdxT (NP048_09080).
- 7,8-Dihydroneopterin 3'-triphosphate => 7,8-Dihydroneopterin. 7,8-Dihydroneopterin 3'-triphosphate + 3 H2O <=> 7,8-Dihydroneopterin + 3 Orthophosphate (R04620, EC 3.1.3.1). Catalysed by alkaline phosphatase: NP048_12735.
- Chorismate => 4-Amino-4-deoxychorismate. Chorismate + L-Glutamine <=> 4-Amino-4-deoxychorismate + L-Glutamate (R01716, EC 2.6.1.85). Catalysed by para-aminobenzoate synthetase component II: NP048_00140; para-aminobenzoate synthetase component I: pabB (NP048_01730); para-aminobenzoate synthetase: pabB (NP048_18900).
- Heme => Heme O. Heme + H2O + trans,trans-Farnesyl diphosphate <=> Heme O + Diphosphate (R07411, EC 2.5.1.141). Catalysed by heme o synthase: NP048_09815.
- Heme O => Heme A. Heme O + H2O + 2 Acceptor <=> Heme A + 2 Reduced acceptor (R07412, EC 1.17.99.9). Catalysed by heme a synthase: NP048_08285.
- GTP => 7,8-Dihydroneopterin 3'-triphosphate. GTP + H2O <=> 7,8-Dihydroneopterin 3'-triphosphate + Formate (R00424, EC 3.5.4.16). Catalysed by GTP cyclohydrolase IA: folE (NP048_03410).
- 4-Methyl-5-(2-phosphooxyethyl)thiazole + 4-Amino-5-hydroxymethyl-2-methylpyrimidine diphosphate => Thiamin monophosphate. 4-Amino-5-hydroxymethyl-2-methylpyrimidine diphosphate + 4-Methyl-5-(2-phosphooxyethyl)thiazole <=> Diphosphate + Thiamin monophosphate (R03223, EC 2.5.1.3). Catalysed by thiamine-phosphate pyrophosphorylase: thiE; hydroxymethylpyrimidine kinase / phosphomethylpyrimidine kinase / thiamine-phosphate diphosphorylase: thiD.
- NAD+ => NADP+. ATP + NAD+ <=> ADP + NADP+ (R00104, EC 2.7.1.23). Catalysed by NAD+ kinase: NP048_08245.
- Dihydrofolate <=> Folate. Dihydrofolate + NAD+ <=> Folate + NADH + H+ (R02235, EC 1.5.1.3). Catalysed by dihydrofolate reductase: NP048_07595.
- Folate => Tetrahydrofolate. Tetrahydrofolate + 2 NAD+ <=> Folate + 2 NADH + 2 H+ (R00937, EC 1.5.1.3). Catalysed by dihydrofolate reductase: NP048_07595.
- Tetrahydrofolate <=> THF-L-glutamate. ATP + Tetrahydrofolate + L-Glutamate <=> ADP + Orthophosphate + THF-L-glutamate (R00942, EC 6.3.2.17). Catalysed by dihydrofolate synthase / folylpolyglutamate synthase: NP048_07200.
- Folate => Tetrahydrofolate. Tetrahydrofolate + 2 NADP+ <=> Folate + 2 NADPH + 2 H+ (R00940, EC 1.5.1.3). Catalysed by dihydrofolate reductase: NP048_07595.
- Dihydrofolate <=> Folate. Dihydrofolate + NADP+ <=> Folate + NADPH + H+ (R02236, EC 1.5.1.3). Catalysed by dihydrofolate reductase: NP048_07595.
- 4-Amino-5-hydroxymethyl-2-methylpyrimidine => 4-Amino-2-methyl-5-(phosphooxymethyl)pyrimidine. ATP + 4-Amino-5-hydroxymethyl-2-methylpyrimidine <=> ADP + 4-Amino-2-methyl-5-(phosphooxymethyl)pyrimidine (R03471, EC 2.7.1.49). Catalysed by hydroxymethylpyrimidine kinase / phosphomethylpyrimidine kinase / thiamine-phosphate diphosphorylase: thiD.
- Enzyme N6-(dihydrolipoyl)lysine <=> Enzyme N6-(lipoyl)lysine. Enzyme N6-(dihydrolipoyl)lysine + NAD+ <=> Enzyme N6-(lipoyl)lysine + NADH + H+ (R07618, EC 1.8.1.4). Catalysed by dihydrolipoyl dehydrogenase: lpdA (NP048_10660).
- Pyridoxal <=> Pyridoxal phosphate. ATP + Pyridoxal <=> ADP + Pyridoxal phosphate (R00174, EC 2.7.1.35). Catalysed by pyridoxine kinase: thiD (NP048_14425).
- L-Methionine => S-Adenosyl-L-methionine. Orthophosphate + Diphosphate + S-Adenosyl-L-methionine <=> ATP + L-Methionine + H2O (R00177, EC 2.5.1.6). Catalysed by S-adenosylmethionine synthetase: metK (NP048_09385).
- Nicotinamide => Nicotinate. Nicotinamide + H2O <=> Nicotinate + Ammonia (R01268, EC 3.5.1.19). Catalysed by nicotinamidase/pyrazinamidase: NP048_06720.
- Nicotinate => Nicotinate D-ribonucleotide. Nicotinate D-ribonucleotide + Diphosphate + ADP + Orthophosphate <=> Nicotinate + 5-Phospho-alpha-D-ribose 1-diphosphate + ATP + H2O + H+ (R01724, EC 6.3.4.21). Catalysed by nicotinate phosphoribosyltransferase: NP048_06575, NP048_06725.
- Pyridoxine <=> Pyridoxine phosphate. ATP + Pyridoxine <=> ADP + Pyridoxine phosphate (R01909, EC 2.7.1.35). Catalysed by pyridoxine kinase: thiD.
- L-Cysteine => [Enzyme]-S-sulfanylcysteine. [Enzyme]-cysteine + L-Cysteine <=> [Enzyme]-S-sulfanylcysteine + L-Alanine (R07460, EC 2.8.1.7). Catalysed by cysteine desulfurase: NP048_05685, NP048_10575.
- Octanoic acid => [Lipoyl-carrier protein E2]-N6-octanoyl-L-lysine. ATP + Octanoic acid + Lipoyl-carrier protein E2 <=> [Lipoyl-carrier protein E2]-N6-octanoyl-L-lysine + AMP + Diphosphate (R12429, EC 6.3.1.20). Catalysed by lipoate---protein ligase: NP048_05925.
- 7,8-Dihydrobiopterin => Tetrahydrobiopterin. Tetrahydrobiopterin + NADP+ <=> 7,8-Dihydrobiopterin + NADPH + H+ (R11765, EC 1.5.1.3). Catalysed by dihydrofolate reductase: NP048_07595.
- THF-polyglutamate <=> THF-polyglutamate. ATP + THF-polyglutamate(n) + L-Glutamate <=> ADP + Orthophosphate + THF-polyglutamate(n+1) (R04241, EC 6.3.2.17). Catalysed by dihydrofolate synthase / folylpolyglutamate synthase: NP048_07200.

[Modules complete in this genome]
- Adenine ribonucleotide biosynthesis, IMP => ADP,ATP (M00049)
- Pyrimidine ribonucleotide biosynthesis, UMP => UDP/UTP,CDP/CTP (M00052)
- NAD biosynthesis, aspartate => quinolinate => NAD (M00115)
- Coenzyme A biosynthesis, pantothenate => CoA (M00120)
- Siroheme biosynthesis, glutamyl-tRNA => siroheme (M00846)
- Lipoic acid biosynthesis, plants and bacteria, octanoyl-ACP => dihydrolipoyl-E2/H (M00881)
- Heme biosynthesis, bacteria, glutamyl-tRNA => coproporphyrin III => heme (M00926)
- Pyridoxal phosphate biosynthesis, R5P + glyceraldehyde-3P + glutamine => pyridoxal-P (M00916)
